Path2Models BMID000000140407: Cysteine and methionine metabolism
Organism: Streptococcus pyogenes serotype M12 (strain MGAS9429)
16 reactions and 20 genes.
The model assigns no subsystems; reactions are grouped by the KEGG pathway of their KEGG reaction, so a group may be only a fragment of its pathway. Arrows are two-way because the pipeline did not curate directions.

1. Methylthioadenosine methylthioribohydrolase (MNXR55735_i), EC 3.2.2.16, 3.2.2.9
   adenine + 5-S-methyl-5-thio-alpha-D-ribofuranose <=> 5'-S-methyl-5'-thioadenosine + H2O  (intracellular)
   Genes: MGAS9429_Spy0368

2. L-cystathionine L-homocysteine-lyase (deaminating; pyruvate-forming) (MNXR1361_i), EC 4.4.1.8
   H2O + L-cystathionine dizwitterion <=> homocysteine zwitterion + NH4(+) + pyruvate  (intracellular)
   Genes: MGAS9429_Spy0148 or MetaCyc_GHLY_198_MONOMER

3. S-(5-deoxy-D-ribos-5-yl)-L-homocysteine homocysteine-lyase [(4S)-4,5-dihydroxypentan-2,3-dione-forming] (MNXR4623_i), EC 4.4.1.21
   homocysteine zwitterion + (S)-4,5-dihydroxypentane-2,3-dione <=> S-(5-deoxy-D-ribos-5-yl)-L-homocysteine zwitterion  (intracellular)
   Genes: MGAS9429_Spy1345 or MetaCyc_GHLY_1416_MONOMER

4. S-Adenosyl-L-homocysteine homocysteinylribohydrolase (MNXR579_i), EC 3.2.2.9
   adenine + S-(5-deoxy-D-ribos-5-yl)-L-homocysteine zwitterion <=> S-adenosyl-L-homocysteine + H2O  (intracellular)
   Genes: MGAS9429_Spy0368 or MetaCyc_GHLY_424_MONOMER

5. S-Adenosyl-L-methionine:DNA (cytosine-5-)-methyltransferase (MNXR59724_i), EC 2.1.1.37
   H(+) + a DNA 5-methylcytosine + S-adenosyl-L-homocysteine <=> DNA-Cytosines + S-adenosyl-L-methionine  (intracellular)
   Genes: MGAS9429_Spy0915 or MetaCyc_GHLY_975_MONOMER

6. ATP:L-methionine S-adenosyltransferase (MNXR3487_i), EC 2.5.1.6
   H2O + ATP + L-methionine zwitterion <=> diphosphate(3-) + S-adenosyl-L-methionine + phosphate  (intracellular)
   Genes: MGAS9429_Spy0444 or MGAS9429_Spy1152 or MetaCyc_GHLY_500_MONOMER or MetaCyc_GHLY_1211_MONOMER

7. 5-Methyltetrahydrofolate:L-homocysteine S-methyltransferase (MNXR3495_i), EC 2.1.1.13, 2.1.1.14
   L-methionine zwitterion + (6S)-5,6,7,8-tetrahydrofolate <=> homocysteine zwitterion + 5-methyltetrahydrofolate(2-)  (intracellular)

8. 5-Methyltetrahydropteroyltri-L-glutamate:L-homocysteine S-methyltransferase (MNXR7613_i), EC 2.1.1.14
   homocysteine zwitterion + 5-methyltetrahydropteroyltri-L-glutamate(4-) <=> tetrahydropteroyltri-L-glutamate(4-) + L-methionine zwitterion  (intracellular)

9. L-Cystine L-Cysteine-lyase (deaminating) (MNXR1351_i), EC 4.4.1.1, 4.4.1.8
   H2O + L-cystine zwitterion <=> NH4(+) + pyruvate + 3-disulfanyl-L-alanine zwitterion  (intracellular)
   Genes: MGAS9429_Spy0148

10. L-Cysteine hydrogen-sulfide-lyase (deaminating; pyruvate-forming) (MNXR32753_i), EC 4.1.99.1, 4.4.1.1, 4.4.1.8
   H2O + L-cysteine zwitterion <=> H(+) + NH4(+) + pyruvate + hydrogen sulfide  (intracellular)
   Genes: MGAS9429_Spy0148

11. O3-acetyl-L-serine:hydrogen-sulfide 2-amino-2-carboxyethyltransferase (MNXR30965_i), EC 2.5.1.47, 2.5.1.49, 2.5.1.65, 4.2.99.8
   acetate + L-cysteine zwitterion <=> O-acetyl-L-serine zwitterion + hydrogen sulfide  (intracellular)
   Genes: MGAS9429_Spy1324 or MetaCyc_GHLY_1395_MONOMER

12. acetyl-CoA:L-serine O-acetyltransferase (MNXR4808_i), EC 2.3.1.30
   CoA + O-acetyl-L-serine zwitterion <=> acetyl-CoA(4-) + L-serine  (intracellular)
   Genes: MGAS9429_Spy1659 or MetaCyc_GHLY_1738_MONOMER

13. L-Serine hydro-lyase (MNXR4815_i), EC 4.3.1.17
   2-aminoacrylic acid + H2O <=> L-serine  (intracellular)
   Genes: MGAS9429_Spy1852 or MGAS9429_Spy1853

14. O3-Acetyl-L-serine acetate-lyase (adding hydrogen sulfide) (MNXR1354_i), EC 2.5.1.47, 2.5.1.48
   H(+) + S-sulfo-L-cysteine + acetate <=> trioxidosulfanidosulfate(1-) + O-acetyl-L-serine zwitterion  (intracellular)
   Genes: MetaCyc_GHLY_1395_MONOMER

15. 3-Mercaptolactate:NAD+ oxidoreductase (MNXR31849_i), EC 1.1.1.27
   H(+) + NADH(2-) + 3-mercaptopyruvate <=> NAD(+) + 3-Mercaptolactate  (intracellular)
   Genes: MGAS9429_Spy0991

16. L-cysteate:2-oxoglutarate aminotransferase (MNXR31786_i), EC 2.6.1.1
   2-oxoglutarate + L-cysteate(1-) <=> 3-sulfonatopyruvate(2-) + L-glutamate  (intracellular)
   Genes: MetaCyc_GHLY_583_MONOMER